One subsystem of AGORA2 Escherichia coli p0305293 2, a genome-scale metabolic model of Escherichia coli p0305293 2, version 2.01: 77 reactions and 47 genes.

1. 2,3-Cyclic UMP 3-nucleotidohydrolase, EC 3.1.4.16
   2,3-cyclic UMP(1-) + H2O → 3-UMP(2-) + H+  (cytosol)
   Genes: ECP03052932_RS24695
   MetaNetX MNXR34

2. 2,3-Cyclic CMP 3-nucleotidohydrolase, EC 3.1.4.16
   2,3-Cyclic CMP + H2O → 3-cmp + H+  (cytosol)
   Genes: ECP03052932_RS24695
   MetaNetX MNXR35

3. 2,3-Cyclic AMP 3-nucleotidohydrolase, EC 3.1.4.16
   2,3-Cyclic AMP + H2O → 3-AMP(2-) + H+  (cytosol)
   Genes: ECP03052932_RS24695
   MetaNetX MNXR36

4. 2,3-Cyclic GMP 3-nucleotidohydrolase, EC 3.1.4.16
   2,3-Cyclic GMP + H2O → 3-GMP + H+  (cytosol)
   Genes: ECP03052932_RS24695
   MetaNetX MNXR37

5. Adenylate Kinase, EC 2.7.4.3
   AMP + ATP ⇌ 2 ADP  (cytosol)
   Genes: 1116090.3.820_17.peg
   Rhea 12976; KEGG R00127; MetaNetX MNXR95450

6. adenylate kinase (Inorganic triphosphate), EC 2.7.4.3
   AMP + triphosphate(5-) ⇌ ADP + Diphosphate  (cytosol)
   Genes: ECP03052932_RS04125
   MetaNetX MNXR480

7. Adentylate Kinase (GTP), EC 2.7.4.10, 2.7.4.4
   AMP + GTP ⇌ ADP + GDP  (cytosol)
   Genes: 1116090.3.820_17.peg
   MetaNetX MNXR95452

8. Adenylate Cyclase, EC 4.6.1.1
   ATP → 3,5-cyclic AMP(1-) + Diphosphate  (cytosol)
   Genes: (ECP03052932_RS22495 or ECP03052932_RS18885) or (ECP03052932_RS22495 or ECP03052932_RS18885)
   Rhea 15392; KEGG R00089; MetaNetX MNXR95444

9. ADPribose Diphosphatase, EC 3.6.1.13
   ADPribose + H2O → AMP + 2 H+ + alpha-D-Ribose 5-phosphate  (cytosol)
   Genes: ECP03052932_RS18780
   MetaNetX MNXR95480

10. AMP nucleosidase, EC 3.2.2.4
   AMP + H2O → Adenine + alpha-D-Ribose 5-phosphate  (cytosol)
   Genes: ECP03052932_RS12535
   MetaNetX MNXR68363

11. adenine deaminase, EC 3.5.4.2
   Adenine + H2O + H+ → Hypoxanthine + Ammonium  (cytosol)
   Genes: ECP03052932_RS21705
   Rhea 23691; KEGG R01244; MetaNetX MNXR95443

12. hypoxanthine dehydrogenase, EC 1.17.1.4
   H2O + Hypoxanthine + NAD+ → H+ + NADH + Xanthine  (cytosol)
   Genes: ECP03052932_RS03170 or ECP03052932_RS17365 or ECP03052932_RS17370 or ECP03052932_RS17375
   Rhea 24673; KEGG R01768; MetaNetX MNXR100747

13. Purine-Nucleoside Phosphorylase (Xanthosine), EC 2.4.2.-, 2.4.2.1
   phosphate + xanthosine ⇌ alpha-D-Ribose 1-phosphate + Xanthine  (cytosol)
   Genes: ECP03052932_RS25990
   Rhea 27641; KEGG R02297; MetaNetX MNXR103349

14. Purine-Nucleoside Phosphorylase (Adenosine), EC 2.4.2.1
   Adenosine + phosphate ⇌ Adenine + alpha-D-Ribose 1-phosphate  (cytosol)
   Genes: ECP03052932_RS25990
   Rhea 27645; KEGG R01561; MetaNetX MNXR103343

15. Ap4A hydrolase, EC 3.6.1.41
   P(1),P(4)-bis(5-adenosyl) tetraphosphate(4-) + H2O → 2 ADP + 2 H+  (cytosol)
   Genes: ECP03052932_RS02025
   MetaNetX MNXR734

16. 3, 5-Bisphosphate Nucleotidase, EC 3.1.3.7, 3.1.3.97
   H2O + adenosine 3,5-bismonophosphate(4-) → AMP + phosphate  (cytosol)
   Genes: ECP03052932_RS24700
   Rhea 10043; KEGG R00188; MetaNetX MNXR96321

17. ATPcytidine 5-Phosphotransferase, EC 2.7.1.213, 2.7.1.48
   ATP + Cytidine → ADP + CMP + H+  (cytosol)
   Genes: ECP03052932_RS13255
   Rhea 24677; KEGG R00513; MetaNetX MNXR97041

18. cytidine kinase (GTP), EC 2.7.1.213, 2.7.1.48
   Cytidine + GTP → CMP + GDP + H+  (cytosol)
   Genes: ECP03052932_RS13255
   Rhea 28165; KEGG R00517; MetaNetX MNXR97042

19. Cytidylate Kinase (CMP), EC 2.7.4.14, 2.7.4.25
   ATP + CMP ⇌ ADP + CDP  (cytosol)
   Genes: ECP03052932_RS06700
   Rhea 11603; KEGG R00512; MetaNetX MNXR97047

20. adenylate kinase (CTP)
   AMP + CTP ⇌ ADP + CDP  (cytosol)
   Genes: 1116090.3.820_17.peg

21. Nucleoside-Diphosphate Kinase (ATP:CDP), EC 2.7.4.6
   ATP + CDP ⇌ ADP + CTP  (cytosol)
   Genes: ECP03052932_RS15440
   Rhea 25240; KEGG R00570; MetaNetX MNXR101936

22. dCTP deaminase, EC 3.5.4.13
   CTP + H2O + H+ → Ammonium + UTP  (cytosol)
   Genes: ECP03052932_RS13250
   MetaNetX MNXR82167

23. CTP Synthase (NH3), EC 6.3.4.2
   ATP + Ammonium + UTP → ADP + CTP + 2 H+ + phosphate  (cytosol)
   Genes: ECP03052932_RS16850
   Rhea 16600; KEGG R00571; MetaNetX MNXR96944

24. ribonucleoside-triphosphate reductase (CTP), EC 1.17.4.2
   CTP + Reduced thioredoxin → dCTP + H2O + Oxidized thioredoxin  (cytosol)
   Genes: ECP03052932_RS25070
   KEGG R02022; MetaNetX MNXR104076

25. adenylate kinase (dCTP)
   AMP + dCTP ⇌ ADP + dCDP  (cytosol)
   Genes: 1116090.3.820_17.peg

26. Cytidylate Kinase (dCMP), EC 2.7.4.13, 2.7.4.14, 2.7.4.25
   ATP + dCMP ⇌ ADP + dCDP  (cytosol)
   Genes: ECP03052932_RS06700
   Rhea 25097; KEGG R01665; MetaNetX MNXR97053

27. Nucleoside-Diphosphate Kinase (ATP:dCDP), EC 2.7.4.6
   ATP + dCDP ⇌ ADP + dCTP  (cytosol)
   Genes: ECP03052932_RS15440
   Rhea 27681; KEGG R02326; MetaNetX MNXR101939

28. dCTP deaminase, EC 3.5.4.13
   dCTP + H2O + H+ → dUTP + Ammonium  (cytosol)
   Genes: ECP03052932_RS13250
   Rhea 22683; KEGG R02325; MetaNetX MNXR97201

29. adenylate kinase (dUTP)
   AMP + dUTP ⇌ ADP + dUDP  (cytosol)
   Genes: 1116090.3.820_17.peg

30. Nucleoside-Diphosphate Kinase (ATP:dUDP), EC 2.7.4.6
   ATP + dUDP ⇌ ADP + dUTP  (cytosol)
   Genes: ECP03052932_RS15440
   Rhea 28585; KEGG R02331; MetaNetX MNXR101938

31. UTPcytidine 5-phosphotransferase, EC 2.7.1.48
   Cytidine + UTP → CMP + H+ + UDP  (cytosol)
   Genes: ECP03052932_RS13255
   MetaNetX MNXR73672

32. Nucleoside-Diphosphate Kinase (ATP:UDP), EC 2.7.4.6
   ATP + UDP ⇌ ADP + UTP  (cytosol)
   Genes: 1116090.3.3049_16.peg
   Rhea 25101; KEGG R00156; MetaNetX MNXR101935

33. ribonucleoside-triphosphate reductase (UTP), EC 1.17.4.2
   Reduced thioredoxin + UTP → dUTP + H2O + Oxidized thioredoxin  (cytosol)
   Genes: ECP03052932_RS25070
   KEGG R02023; MetaNetX MNXR104079

34. Uridine triphosphate:AMP phosphotransferase, EC 2.7.4.10
   AMP + UTP ⇌ ADP + UDP  (cytosol)
   Genes: 1116090.3.820_17.peg
   MetaNetX MNXR73615

35. Ribonucleoside-Diphosphate Reductase (CDP), EC 1.17.4.1
   CDP + Reduced thioredoxin → dCDP + H2O + Oxidized thioredoxin  (cytosol)
   Genes: ECP03052932_RS14120 or (ECP03052932_RS16205 and ECP03052932_RS16200 and ECP03052932_RS16210) or ECP03052932_RS14115
   KEGG R02024; MetaNetX MNXR104064

36. Deoxyguanylate Kinase (dGMP:ATP), EC 2.7.4.12, 2.7.4.13, 2.7.4.8
   ATP + dGMP ⇌ ADP + dGDP  (cytosol)
   Genes: ECP03052932_RS21580 or ECP03052932_RS24035
   Rhea 12700; KEGG R02090; MetaNetX MNXR97320

37. adenylate kinase (dGTP)
   AMP + dGTP ⇌ ADP + dGDP  (cytosol)
   Genes: 1116090.3.820_17.peg

38. Nucleoside-Diphosphate Kinase (ATP:dGDP), EC 2.7.4.6
   ATP + dGDP ⇌ ADP + dGTP  (cytosol)
   Genes: ECP03052932_RS15440
   Rhea 27693; KEGG R01857; MetaNetX MNXR96118

39. Deoxyuridine Kinase (ATP:Deoxyuridine), EC 2.7.1.145, 2.7.1.21
   ATP + Deoxyuridine → ADP + dUMP + H+  (cytosol)
   Genes: ECP03052932_RS08725
   Rhea 28209; KEGG R02099; MetaNetX MNXR97817

40. Thymidylate Synthase, EC 2.1.1.45
   dUMP + 5,10-Methylenetetrahydrofolate → 7,8-Dihydrofolate + dTMP  (cytosol)
   Genes: 1116090.3.3378_20.peg
   KEGG R02101; MetaNetX MNXR104889

41. DTMP Kinase, EC 2.7.4.12, 2.7.4.13, 2.7.4.9
   ATP + dTMP → ADP + dTDP  (cytosol)
   Genes: ECP03052932_RS07680
   Rhea 13520; KEGG R02094; MetaNetX MNXR97804

42. adenylate kinase (dTTP)
   AMP + dTTP ⇌ ADP + dTDP  (cytosol)
   Genes: 1116090.3.820_17.peg

43. Nucleoside-Diphosphate Kinase (ATP:dTDP), EC 2.7.4.6
   ATP + dTDP ⇌ ADP + dTTP  (cytosol)
   Genes: ECP03052932_RS15440
   Rhea 27685; KEGG R02093; MetaNetX MNXR101937

44. Deoxyuridine Phosphorylase, EC 2.4.2.1, 2.4.2.2, 2.4.2.3, 2.4.2.4
   Deoxyuridine + phosphate ⇌ 2-Deoxy-D-ribose 1-phosphate + uracil  (cytosol)
   Genes: ECP03052932_RS25990
   Rhea 22827; KEGG R02484; MetaNetX MNXR97818

45. guanosine-5-triphosphate,3-diphosphate diphosphatase, EC 3.6.1.40
   Guanosine 3-diphosphate 5-triphosphate + H2O → H+ + phosphate + Guanosine 3,5-bis(diphosphate)  (cytosol)
   Genes: ECP03052932_RS22350
   MetaNetX MNXR69191

46. guanosine-3,5-bis(diphosphate) 3-diphosphatase, EC 3.1.7.2
   H2O + Guanosine 3,5-bis(diphosphate) → GDP + Diphosphate  (cytosol)
   Genes: ECP03052932_RS21590 or ECP03052932_RS16870
   MetaNetX MNXR69771

47. Inosine hydrolase, EC 3.2.2.8
   H2O + Inosine → Hypoxanthine + D-ribose  (cytosol)
   Genes: ECP03052932_RS13765 or ECP03052932_RS01915
   MetaNetX MNXR69281

48. Nucleoside-Diphosphate Kinase (ATP:GDP), EC 2.7.4.6
   ATP + GDP ⇌ ADP + GTP  (cytosol)
   Genes: ECP03052932_RS15440
   Rhea 27689; KEGG R00330; MetaNetX MNXR96119

49. 5-Nucleotidase (dAMP), EC 3.1.3.5, 3.1.3.89
   dAMP(2-) + H2O → 2-deoxyadenosine + phosphate  (cytosol)
   Genes: ECP03052932_RS04155
   Rhea 29374; KEGG R02088; MetaNetX MNXR102036

50. Deoxyadenosine Deaminase, EC 3.5.4.4
   2-deoxyadenosine + H2O + H+ → Deoxyinosine + Ammonium  (cytosol)
   Genes: ECP03052932_RS10835
   Rhea 28193; KEGG R02556; MetaNetX MNXR97076

51. 5-Nucleotidase (AMP), EC 3.1.3.5
   AMP + H2O → Adenosine + phosphate  (cytosol)
   Genes: ECP03052932_RS04155
   Rhea 29378; KEGG R00183; MetaNetX MNXR102037

52. 5-Nucleotidase (dGMP), EC 3.1.3.5, 3.1.3.89
   dGMP + H2O → Deoxyguanosine + phosphate  (cytosol)
   Genes: ECP03052932_RS04155
   Rhea 29382; KEGG R01968; MetaNetX MNXR102038

53. Ribonucleoside-Diphosphate Reductase (ADP), EC 1.17.4.1
   ADP + Reduced thioredoxin → dADP + H2O + Oxidized thioredoxin  (cytosol)
   Genes: ECP03052932_RS14120 or (ECP03052932_RS16210 and ECP03052932_RS16205 and ECP03052932_RS16200) or ECP03052932_RS14115
   KEGG R02017; MetaNetX MNXR104060

54. adenylate kinase (dATP)
   AMP + dATP ⇌ ADP + dADP  (cytosol)
   Genes: 1116090.3.820_17.peg

55. guanylate kinase (GMPdATP), EC 2.7.4.8
   dATP + GMP ⇌ dADP + GDP  (cytosol)
   Genes: ECP03052932_RS21580 or ECP03052932_RS24035
   MetaNetX MNXR69139

56. Nucleoside-Diphosphate Kinase (ATP:dADP), EC 2.7.4.6
   ATP + dADP ⇌ ADP + dATP  (cytosol)
   Genes: ECP03052932_RS15440
   Rhea 27677; KEGG R01137; MetaNetX MNXR101940

57. ATP:AMP Phosphotransferase Ec:2.7.4.11
   ATP + dAMP(2-) ⇌ ADP + dADP  (cytosol)
   Genes: ECP03052932_RS04125
   MetaNetX MNXR68634

58. Ribonucleoside-Diphosphate Reductase (GDP), EC 1.17.4.1
   GDP + Reduced thioredoxin → dGDP + H2O + Oxidized thioredoxin  (cytosol)
   Genes: ECP03052932_RS14120 or (ECP03052932_RS16210 and ECP03052932_RS16205 and ECP03052932_RS16200) or ECP03052932_RS14115
   KEGG R02019; MetaNetX MNXR104062

59. Ribonucleoside-Diphosphate Reductase (UDP), EC 1.17.4.1
   Reduced thioredoxin + UDP → dUDP + H2O + Oxidized thioredoxin  (cytosol)
   Genes: ECP03052932_RS14120 or (ECP03052932_RS16210 and ECP03052932_RS16205 and ECP03052932_RS16200) or ECP03052932_RS14115
   KEGG R02018; MetaNetX MNXR104066

60. ribonucleoside-triphosphate reductase (ATP), EC 1.17.4.2
   ATP + Reduced thioredoxin → dATP + H2O + Oxidized thioredoxin  (cytosol)
   Genes: ECP03052932_RS25070
   KEGG R02014; MetaNetX MNXR104070

61. ribonucleoside-triphosphate reductase (GTP), EC 1.17.4.2
   GTP + Reduced thioredoxin → dGTP + H2O + Oxidized thioredoxin  (cytosol)
   Genes: ECP03052932_RS25070
   KEGG R02020; MetaNetX MNXR104073

62. Sulfate Adenylyltransferase, EC 2.7.7.4
   ATP + H+ + sulfate → 5-adenylyl sulfate(2-) + Diphosphate  (cytosol)
   Genes: 1116090.3.3290_9.peg or 1116090.3.3291_10.peg
   KEGG R00529; MetaNetX MNXR104240

63. Adenylyl-Sulfate Kinase, EC 2.7.1.25
   5-adenylyl sulfate(2-) + ATP → ADP + H+ + Phosphoadenosine phosphosulfate  (cytosol)
   Genes: 1116090.3.3289.peg
   Rhea 24155; KEGG R00509; MetaNetX MNXR95159

64. Thymidine Kinase (ATP:Thymidine), EC 2.7.1.145, 2.7.1.21
   ATP + Thymidine → ADP + dTMP + H+  (cytosol)
   Genes: ECP03052932_RS08725
   KEGG R01567; MetaNetX MNXR104885

65. UMP Kinase, EC 2.7.4.14, 2.7.4.22, 2.7.4.4
   ATP + UMP ⇌ ADP + UDP  (cytosol)
   KEGG R00158; MetaNetX MNXR105118

66. Adenylosuccinate Synthase, EC 6.3.4.4
   L-aspartate + GTP + IMP → N6-(1,2-Dicarboxyethyl)-AMP + GDP + 2 H+ + phosphate  (cytosol)
   Genes: 1116090.3.4828.peg
   Rhea 15756; KEGG R01135; MetaNetX MNXR95495

67. ITPcytidine 5-phosphotransferase, EC 2.7.4.14
   Cytidine + ITP(3-) → CMP + H+ + IDP(3-)  (cytosol)
   Genes: ECP03052932_RS06700
   MetaNetX MNXR73711

68. Nucleoside-Diphosphate Kinase (ATP:IDP), EC 2.7.4.6
   ATP + IDP(3-) ⇌ ADP + ITP(3-)  (cytosol)
   Genes: ECP03052932_RS15440
   Rhea 30350; KEGG R00722; MetaNetX MNXR101941

69. Guanylate Kinase (GMP:ATP), EC 2.7.4.8
   ATP + GMP ⇌ ADP + GDP  (cytosol)
   Genes: ECP03052932_RS24035 or ECP03052932_RS21580
   Rhea 20783; KEGG R00332; MetaNetX MNXR100144

70. GMP Reductase, EC 1.7.1.7
   GMP + 2 H+ + NADPH → IMP + NADP+ + Ammonium  (cytosol)
   Genes: 1116090.3.446.peg
   Rhea 17188; KEGG R01134; MetaNetX MNXR100382

71. IMP Dehydrogenase, EC 1.1.1.205
   H2O + IMP + NAD+ → H+ + NADH + Xanthosine 5-phosphate  (cytosol)
   Genes: 1116090.3.3038_19.peg
   Rhea 11711; KEGG R01130; MetaNetX MNXR100830

72. GMP Synthase, EC 6.3.5.2
   ATP + L-glutamine + H2O + Xanthosine 5-phosphate → AMP + L-glutamate + GMP + 2 H+ + Diphosphate  (cytosol)
   Genes: 1116090.3.3039_17.peg
   Rhea 11683; KEGG R01231; MetaNetX MNXR100384

73. 5-Nucleotidase (GMP), EC 3.1.3.5
   GMP + H2O → Guanosine + phosphate  (cytosol)
   Genes: ECP03052932_RS04155
   Rhea 27717; KEGG R01227; MetaNetX MNXR100381

74. Guanosine ribohydrolase, EC 3.2.2.1
   Guanosine + H2O → Guanine + D-ribose  (cytosol)
   Genes: ECP03052932_RS01915 or ECP03052932_RS13765
   MetaNetX MNXR69180

75. guanosine kinase, EC 2.7.1.73
   ATP + Guanosine → ADP + GMP + H+  (cytosol)
   Genes: ECP03052932_RS04140
   MetaNetX MNXR2817

76. 5-Nucleotidase (XMP), EC 3.1.3.5
   H2O + Xanthosine 5-phosphate → phosphate + xanthosine  (cytosol)
   Genes: ECP03052932_RS04155
   Rhea 28533; KEGG R02719; MetaNetX MNXR102029

77. Xanthosine hydrolase, EC 3.2.2.8
   H2O + xanthosine → D-ribose + Xanthine  (cytosol)
   Genes: ECP03052932_RS13765 or ECP03052932_RS01915
   MetaNetX MNXR70077

Subsystem: Nucleotide interconversion